Thiamine metabolism in Acinetobacter baumannii IS 235
Subsystem of AGORA2 Acinetobacter baumannii IS 235, a genome-scale metabolic model of Acinetobacter baumannii IS 235, version 2.01. It holds 13 reactions and 14 genes.

1. 4-amino-5-hydroxymethyl-2-methylpyrimidine synthetase
   5-amino-1-(5-phospho-D-ribosyl)imidazole + Water -> 4-Amino-5-hydroxymethyl-2-methylpyrimidine + glycolaldehyde + 0.5 O2 + hydrogenphosphate  (cytosol)
   Genes: ACINIS235_RS05265

2. hydroxymethylpyrimidine kinase (ATP), EC 2.7.1.49
   4-Amino-5-hydroxymethyl-2-methylpyrimidine + ATP -> 4-Amino-2-methyl-5-phosphomethylpyrimidine + ADP + proton  (cytosol)
   Genes: ACINIS235_RS10205

3. phosphomethylpyrimidine kinase, EC 2.7.4.7
   4-Amino-2-methyl-5-phosphomethylpyrimidine + ATP -> 2-Methyl-4-amino-5-hydroxymethylpyrimidine diphosphate + ADP  (cytosol)
   Genes: 903905.3.1067_18.peg

4. thiamine-phosphate diphosphorylase, EC 2.5.1.3
   2-Methyl-4-amino-5-hydroxymethylpyrimidine diphosphate + 4-Methyl-5-(2-phosphoethyl)-thiazole + proton -> Diphosphate + Thiamin monophosphate  (cytosol)
   Genes: ACINIS235_RS17325

5. thiamine-phosphate kinase, EC 2.7.4.16
   ATP + Thiamin monophosphate -> ADP + Thiamine diphosphate  (cytosol)
   Genes: ACINIS235_RS07750

6. Thiamine-phosphate diphosphorylase
   2-Methyl-4-amino-5-hydroxymethylpyrimidine diphosphate + 4-Methyl-5-[2-(phosphonooxy)ethyl]-1,3-thiazole-2-carboxylate + 2 proton <-> Carbon dioxide + Diphosphate + Thiamin monophosphate  (cytosol)
   Genes: 903905.3.2550_5.peg

7. 4-amino-2-methyl-5-phosphomethylpyrimidine synthetase
   5-amino-1-(5-phospho-D-ribosyl)imidazole + Water + Nicotinamide adenine dinucleotide -> 4-Amino-2-methyl-5-phosphomethylpyrimidine + 2 Formate + 3 proton + Nicotinamide adenine dinucleotide - reduced  (cytosol)

8. 4-amino-2-methyl-5-phosphomethylpyrimidine synthetase
   5-amino-1-(5-phospho-D-ribosyl)imidazole + S-Adenosyl-L-methionine -> 4-Amino-2-methyl-5-phosphomethylpyrimidine + carbon monoxide + 5-Deoxyadenosine + Formate + 2 proton + L-methionine  (cytosol)
   Genes: 903905.3.79_16.peg

9. Glycine oxidase, EC 1.4.3.19
   Glycine + O2 -> Hydrogen peroxide + Iminoglycine  (cytosol)
   Genes: 903905.3.2155.peg

10. Thiazole synthase
   1-deoxy-D-xylulose 5-phosphate + Iminoglycine + Thiocarboxy-[ThiS protein] <-> 2-[(2R,5Z)-2-Carboxy-4-methylthiazol-5(2H)-ylidene]ethyl phosphate + 2 Water + proton + [ThiS protein]  (cytosol)
   Genes: 903905.3.1288.peg

11. Glycine oxidase, EC 1.4.3.19, 1.4.3.3
   Glycine + Water + O2 -> glyoxylate + Hydrogen peroxide + Ammonium  (cytosol)
   Genes: ACINIS235_RS15505

12. hydroxyethylthiazole kinase, EC 2.7.1.50
   4-Methyl-5-(2-hydroxyethyl)-thiazole + ATP -> 4-Methyl-5-(2-phosphoethyl)-thiazole + ADP + proton  (cytosol)
   Genes: ACINIS235_RS18880

13. thiazole phosphate synthesis
   ATP + L-cysteine + 1-deoxy-D-xylulose 5-phosphate + L-tyrosine -> 4-Hydroxy-benzyl alcohol + 4-Methyl-5-(2-phosphoethyl)-thiazole + L-alanine + AMP + Carbon dioxide + Water + proton + Diphosphate  (cytosol)
   Genes: ACINIS235_RS11330 and unknown gene and ACINIS235_RS23375 and unknown genes and ACINIS235_RS11325

Genes: ACINIS235_RS05265, 903905.3.79_16.peg, 903905.3.1288.peg, 903905.3.2155.peg, ACINIS235_RS15505, ACINIS235_RS18880, ACINIS235_RS10205, 903905.3.1067_18.peg, ACINIS235_RS11330, ACINIS235_RS23375, ACINIS235_RS11325, ACINIS235_RS07750, ACINIS235_RS17325, 903905.3.2550_5.peg